A KEGG organism pathway
Organism: Burkholderia thailandensis MSMB121 (Prokaryotes > Bacteria > Betaproteobacteria > Burkholderia)
Projected from a reference pathway through KEGG orthologs, so not all of it need apply to this organism.

## Reactions
  5-Oxopentanoate <=> Glutarate. 5-Oxopentanoate + NAD+ + H2O <=> Glutarate + NADH + H+ (R02401, EC 1.2.1.20). Catalysed by succinate-semialdehyde dehydrogenase / glutarate-semialdehyde dehydrogenase: gabD (BTI_4449).
  Glutarate => Glutaryl-CoA. Glutarate + Succinyl-CoA <=> Glutaryl-CoA + Succinate (R13035, EC 2.8.3.-). Catalysed by glutaryl-CoA transferase: BTI_2405.
  Glutaryl-CoA => Crotonoyl-CoA. Glutaryl-CoA + Electron-transferring flavoprotein <=> Crotonoyl-CoA + Reduced electron-transferring flavoprotein + CO2 (R02488, EC 1.3.8.6). Catalysed by glutaryl-CoA dehydrogenase: BTI_857.
  Crotonoyl-CoA => (S)-3-Hydroxybutanoyl-CoA. (S)-3-Hydroxybutanoyl-CoA <=> Crotonoyl-CoA + H2O (R03026, EC 4.2.1.17). Catalysed by enoyl-CoA hydratase: BTI_561; 3-hydroxyacyl-CoA dehydrogenase / enoyl-CoA hydratase / 3-hydroxybutyryl-CoA epimerase: BTI_64.
  (S)-3-Hydroxybutanoyl-CoA <=> Acetoacetyl-CoA. (S)-3-Hydroxybutanoyl-CoA + NAD+ <=> Acetoacetyl-CoA + NADH + H+ (R01975, EC 1.1.1.35). Catalysed by 3-hydroxyacyl-CoA dehydrogenase / enoyl-CoA hydratase / 3-hydroxybutyryl-CoA epimerase: BTI_64.
  Acetoacetyl-CoA => Acetyl-CoA. 2 Acetyl-CoA <=> CoA + Acetoacetyl-CoA (R00238, EC 2.3.1.9). Catalysed by acetyl-CoA C-acetyltransferase: BTI_1749, BTI_1755, BTI_3361, BTI_65.
  D-Lysine <=> 6-Amino-2-oxohexanoate (R13034). Catalysed by D-lysine oxidase: BTI_5404.
  Delta1-Piperideine-2-carboxylate => L-Pipecolate. L-Pipecolate + NADP+ <=> Delta1-Piperideine-2-carboxylate + NADPH + H+ (R02203, EC 1.5.1.1, 1.5.1.21). Catalysed by delta1-piperideine-2-carboxylate reductase: BTI_4403; 1-piperideine-2-carboxylate/1-pyrroline-2-carboxylate reductase [NAD(P)H]: BTI_5755.
  L-2-Aminoadipate 6-semialdehyde <=> L-2-Aminoadipate (R13037). Catalysed by L-aminoadipate-semialdehyde dehydrogenase: BTI_3956.
  [Dihydrolipoyllysine-residue succinyltransferase] S-glutaryldihydrolipoyllysine => Glutaryl-CoA. Glutaryl-CoA + Enzyme N6-(dihydrolipoyl)lysine <=> CoA + [Dihydrolipoyllysine-residue succinyltransferase] S-glutaryldihydrolipoyllysine (R02571, EC 2.3.1.61). Catalysed by 2-oxoglutarate dehydrogenase E2 component (dihydrolipoamide succinyltransferase): sucB (BTI_2306).
  Enzyme N6-(dihydrolipoyl)lysine => Enzyme N6-(lipoyl)lysine. Enzyme N6-(dihydrolipoyl)lysine + NAD+ <=> Enzyme N6-(lipoyl)lysine + NADH + H+ (R07618, EC 1.8.1.4). Catalysed by dihydrolipoyl dehydrogenase: lpdA (BTI_1337), lpdA (BTI_2305), lpdA (BTI_4845).
  5-Aminopentanal => 5-Aminopentanoate. 5-Aminopentanal + NAD+ + H2O <=> 5-Aminopentanoate + NADH + H+ (R12215, EC 1.2.1.19). Catalysed by aminobutyraldehyde dehydrogenase: prr (BTI_4424), prr (BTI_5265).
  D-Lysine <=> 6-Amino-2-oxohexanoate. D-Lysine + 2-Oxo acid <=> 6-Amino-2-oxohexanoate + D-Amino acid (R02851, EC 2.6.1.21). Catalysed by D-alanine transaminase: BTI_3325.
  Delta1-Piperideine-2-carboxylate => L-Pipecolate. L-Pipecolate + NAD+ <=> Delta1-Piperideine-2-carboxylate + NADH + H+ (R02201, EC 1.5.1.1). Catalysed by 1-piperideine-2-carboxylate/1-pyrroline-2-carboxylate reductase [NAD(P)H]: BTI_5755.
  4-Trimethylammoniobutanal => 4-Trimethylammoniobutanoate. 4-Trimethylammoniobutanal + NAD+ + H2O <=> 4-Trimethylammoniobutanoate + NADH + H+ (R03283, EC 1.2.1.3). Catalysed by aldehyde dehydrogenase (NAD+): BTI_1765, BTI_2813.

This pathway is Lysine degradation - Burkholderia thailandensis MSMB121.
KEGG pathway btd00310
Class: Metabolism > Amino acid metabolism
